Pyruvate metabolism in Coprobacter fastidiosus NSB1
Subsystem of EMBL GEMs Coprobacter fastidiosus NSB1, a genome-scale metabolic model of Coprobacter fastidiosus NSB1. It holds 6 reactions and 7 genes.
The model file names no subsystems; reactions are grouped by the subsystem or pathway that their identifiers have in BiGG, VMH, KEGG or MetaCyc, so a group may be only a fragment of its pathway.

1. Acetate kinase (ACKr), EC 2.7.2.15
   Acetate + ATP <=> Acetyl phosphate + ADP  (cytosol)
   Genes: WP_022601179.1 or WP_022603078.1

2. Phosphotransacetylase (PTAr), EC 2.3.1.8
   Acetyl-CoA + Phosphate <=> Acetyl phosphate + CoA  (cytosol)
   Genes: WP_022603079.1

3. Aldose reductase (acetol) (ALR3)
   Acetol + H+ + NADPH => (S)-Propane-1,2-diol + NADP+  (cytosol)

4. D-Lactaldehyde NAD+ oxidoreductase (glutathione-formylating) (LALDO)
   Reduced glutathione + D-Lactaldehyde + NAD+ <=> H+ + (R)-S-Lactoylglutathione + NADH  (cytosol)
   Genes: WP_022600994.1

5. D-lactate dehydrogenase (LDH_D), EC 1.1.1.28
   D-Lactate + NAD+ <=> H+ + NADH + Pyruvate  (cytosol)
   Genes: WP_022601299.1

6. Oxaloacetate decarboxylase (OAADC), EC 4.1.1.3
   H+ + Oxaloacetate => CO2 + Pyruvate  (cytosol)
   Genes: AC0UMU_RS03095 or WP_031258837.1